727.972 (emmamglass/PATHGENN): Aminobenzoate degradation
Organism: Haemophilus influenzae
4 reactions and 6 genes.
The model file names no subsystems; reactions are grouped by the subsystem or pathway that their identifiers have in BiGG, VMH, KEGG or MetaCyc, so a group may be only a fragment of its pathway.
Identifiers like lagg:B0E33_10030 are KEGG genes, often of other species, which seem to stand in for this genome's matching genes.

- Benzamide + H2O => Benzoate + NH3 in the cytosol. Acylamide aminohydrolase (EC 3.5.1.4), encoded by lagg:B0E33_10030.
- 3-Hydroxy-5-oxohexanoate + Acetyl-CoA <=> 3-Hydroxy-5-oxohexanoyl-CoA + Acetate in the cytosol. 3-hydroxy-5-oxohexanoyl-CoA:acetate CoA-transferase (EC 2.8.3.-, 2.8.3.8), encoded by hit:NTHI0935 or hit:NTHI0934.
- Vanillin + H2O + NAD <=> Vanillate + NADH + 2 H+ in the cytosol. vanillin:NAD oxidoreductase (EC 1.2.1.67), encoded by phr:C6569_00880 or pstg:E8M01_18255.
- 4-Nitrophenyl phosphate + H2O <=> PNP + Phosphate in the cytosol. 4-Nitrophenylphosphatase (EC 3.1.3.1, 3.1.3.2, 3.1.3.41), encoded by hbo:Hbor_33150.